Clostridium difficile CD196 (MrKort/sbml-glpk_converter): Pyrimidine catabolism
Organism: Clostridioides difficile CD196
15 reactions and 12 genes.

reaction | equation | compartment | EC | gene rule | PMID
dCMP deaminase | H+ + H2O + dCMP <=> Ammonium + dUMP | cytosol | 3.5.4.12 | 645462.11.peg.1882 or 645462.11.peg.3479 | -
5'-nucleotidase (dUMP) | H2O + dUMP => phosphate + Deoxyuridine | cytosol | 3.1.3.5 | 645462.11.peg.2530 | -
dihydropyrimidinase (5,6-dihydrouracil) | H2O + 5,6-dihydrouracil => H+ + N-carbamoyl-beta-alaninate | cytosol | 3.5.2.2 | 645462.11.peg.3180 or 645462.11.peg.2066 | -
dihydropyrimidinase (dihydrothymine) | H2O + 5,6-dihydrothymine => H+ + 3-Ureidoisobutyrate | cytosol | 3.5.2.2 | 645462.11.peg.3180 or 645462.11.peg.2066 | -
dihydrouracil dehydrogenase (NADP) | NADP+ + 5,6-dihydrouracil <=> H+ + NADPH + uracil | cytosol | 1.3.1.2 | 645462.11.peg.3181 | -
dihydrothymin dehydrogenase (NADP) | NADP+ + 5,6-dihydrothymine <=> H+ + NADPH + Thymine | cytosol | 1.3.1.2 | 645462.11.peg.3181 | -
thymidine phosphorylase | phosphate + Thymidine <=> Thymine + 2-Deoxy-D-ribose 1-phosphate | cytosol | 2.4.2.4 | 645462.11.peg.1136 | -
dUTP diphosphatase | H2O + dUTP => H+ + Diphosphate + dUMP | cytosol | 3.6.1.-, 3.6.1.23, 3.6.1.9 | 645462.11.peg.2392 | -
5'-nucleotidase (dCMP) | H2O + dCMP => phosphate + Deoxycytidine | cytosol | 3.1.3.5 | 645462.11.peg.2530 | -
deoxycytidine deaminase | H+ + H2O + Deoxycytidine => Ammonium + Deoxyuridine | cytosol | 3.5.4.14 | 645462.11.peg.2431 or 645462.11.peg.774 | -
5'-nucleotidase (CMP) | H2O + CMP => phosphate + Cytidine | cytosol | 3.1.3.5 | 645462.11.peg.2530 | -
cytidine deaminase | H+ + H2O + Cytidine => Ammonium + Uridine | cytosol | 3.5.4.5 | 645462.11.peg.2431 or 645462.11.peg.774 | -
5'-nucleotidase (dTMP) | H2O + dTMP => phosphate + Thymidine | cytosol | 3.1.3.5 | 645462.11.peg.2530 | -
P1,P4-Bis(5-nucleosyl)-tetraphosphate nucleotidohydrolase | H2O + P1,P4-Bis(5-uridyl) tetraphosphate; UppppU <=> 2 H+ + UMP + UTP | cytosol | 3.6.1.17 | 645462.11.peg.3379 or 645462.11.peg.2441 | -
5'-nucleotidase (UMP) | H2O + UMP => phosphate + Uridine | cytosol | 3.1.3.5 | 645462.11.peg.2530 | -